Lipoic acid metabolism - Ruegeria sp. TM1040
KEGG pathway sit00785
Organism: Ruegeria sp. TM1040 (Prokaryotes > Bacteria > Alphaproteobacteria > Ruegeria)
Derived from the reference map by orthology, which does not show that the pathway is active here.
Class: Metabolism > Metabolism of cofactors and vitamins

## Pyruvate oxidation, pyruvate => acetyl-CoA (module M00307, complete in this genome)
Step 1: Pyruvate + Thiamin diphosphate => 2-(alpha-Hydroxyethyl)thiamine diphosphate. Pyruvate + Thiamin diphosphate <=> 2-(alpha-Hydroxyethyl)thiamine diphosphate + CO2 (R00014, EC 1.2.4.1). Catalysed by pyruvate dehydrogenase E1 component subunit alpha: TM1040_1079; pyruvate dehydrogenase E1 component subunit beta: TM1040_1078; pyruvate dehydrogenase E1 component: transketolase (TM1040_2736).
Step 2: 2-(alpha-Hydroxyethyl)thiamine diphosphate + Enzyme N6-(lipoyl)lysine <=> [Dihydrolipoyllysine-residue acetyltransferase] S-acetyldihydrolipoyllysine + Thiamin diphosphate (R03270, EC 1.2.4.1). Catalysed by pyruvate dehydrogenase E1 component subunit alpha: TM1040_1079; pyruvate dehydrogenase E1 component subunit beta: TM1040_1078; pyruvate dehydrogenase E1 component: transketolase.
Step 3: [Dihydrolipoyllysine-residue acetyltransferase] S-acetyldihydrolipoyllysine => Acetyl-CoA + Enzyme N6-(dihydrolipoyl)lysine. Acetyl-CoA + Enzyme N6-(dihydrolipoyl)lysine <=> CoA + [Dihydrolipoyllysine-residue acetyltransferase] S-acetyldihydrolipoyllysine (R02569, EC 2.3.1.12). Catalysed by pyruvate dehydrogenase E2 component (dihydrolipoyllysine-residue acetyltransferase): TM1040_1077.
* Alternative to steps 1-3: Pyruvate => Acetyl-CoA. Pyruvate + CoA + NAD+ <=> Acetyl-CoA + CO2 + NADH + H+ (R00209, EC 1.2.1.104). Catalysed by pyruvate dehydrogenase E1 component subunit alpha: TM1040_1079; pyruvate dehydrogenase E1 component subunit beta: TM1040_1078; pyruvate dehydrogenase E1 component: transketolase; dihydrolipoyl dehydrogenase: TM1040_1096, TM1040_2775, TM1040_3504; pyruvate dehydrogenase E2 component (dihydrolipoyllysine-residue acetyltransferase): TM1040_1077.
Step 4: Enzyme N6-(dihydrolipoyl)lysine <=> Enzyme N6-(lipoyl)lysine. Enzyme N6-(dihydrolipoyl)lysine + NAD+ <=> Enzyme N6-(lipoyl)lysine + NADH + H+ (R07618, EC 1.8.1.4). Catalysed by dihydrolipoyl dehydrogenase: TM1040_1096, TM1040_2775, TM1040_3504.

## Lipoic acid biosynthesis, plants and bacteria, octanoyl-ACP => dihydrolipoyl-E2/H (module M00881, complete in this genome)
Step 1: Octanoyl-[acp] => [Lipoyl-carrier protein E2]-N6-octanoyl-L-lysine. Octanoyl-[acp] + Lipoyl-carrier protein E2 <=> [Lipoyl-carrier protein E2]-N6-octanoyl-L-lysine + Acyl-carrier protein (R12427, EC 2.3.1.181). Catalysed by lipoyl(octanoyl) transferase: TM1040_3088.
Step 2: [Lipoyl-carrier protein E2]-N6-octanoyl-L-lysine => Enzyme N6-(dihydrolipoyl)lysine. [Lipoyl-carrier protein E2]-N6-octanoyl-L-lysine + [Fe-S] cluster scaffold protein carrying a [4Fe-4S]2+ cluster + 2 S-Adenosyl-L-methionine + 2 Reduced [2Fe-2S] ferredoxin + 8 H+ <=> Enzyme N6-(dihydrolipoyl)lysine + [Fe-S] cluster scaffold protein + 2 Hydrogen sulfide + 4 Fe2+ + 2 L-Methionine + 2 5'-Deoxyadenosine + 2 Oxidized [2Fe-2S] ferredoxin (R12423, EC 2.8.1.8). Catalysed by lipoyl synthase: TM1040_1371.
Step 3: From the substrate of step 1: Octanoyl-[acp] => [Glycine cleavage system H]-N6-octanoyl-L-lysine. Octanoyl-[acp] + Glycine cleavage system H <=> [Glycine cleavage system H]-N6-octanoyl-L-lysine + Acyl-carrier protein (R12428, EC 2.3.1.181). Catalysed by lipoyl(octanoyl) transferase: TM1040_3088.
Step 4: [Glycine cleavage system H]-N6-octanoyl-L-lysine => Dihydrolipoylprotein. [Glycine cleavage system H]-N6-octanoyl-L-lysine + [Fe-S] cluster scaffold protein carrying a [4Fe-4S]2+ cluster + 2 S-Adenosyl-L-methionine + 2 Reduced [2Fe-2S] ferredoxin + 8 H+ <=> Dihydrolipoylprotein + [Fe-S] cluster scaffold protein + 2 Hydrogen sulfide + 4 Fe2+ + 2 L-Methionine + 2 5'-Deoxyadenosine + 2 Oxidized [2Fe-2S] ferredoxin (R12424, EC 2.8.1.8). Catalysed by lipoyl synthase: TM1040_1371.

## Glycine cleavage system (module M00621, complete in this genome)
Step 1: Glycine + Lipoylprotein <=> [Protein]-S8-aminomethyldihydrolipoyllysine + CO2 (R03425, EC 1.4.4.2). Catalysed by glycine cleavage system P protein (glycine dehydrogenase): gcvP (TM1040_2391).
Step 2: [Protein]-S8-aminomethyldihydrolipoyllysine + Tetrahydrofolate <=> Dihydrolipoylprotein + 5,10-Methylenetetrahydrofolate + Ammonia (R04125, EC 2.1.2.10). Catalysed by glycine cleavage system T protein (aminomethyltransferase): TM1040_2393.
Step 3: Dihydrolipoylprotein <=> Lipoylprotein. Dihydrolipoylprotein + NAD+ <=> Lipoylprotein + NADH + H+ (R03815, EC 1.8.1.4). Catalysed by dihydrolipoyl dehydrogenase: TM1040_1096, TM1040_2775, TM1040_3504.
Step 4: From the substrate of step 2: Glycine + Tetrahydrofolate => Ammonia + 5,10-Methylenetetrahydrofolate. Glycine + Tetrahydrofolate + NAD+ <=> 5,10-Methylenetetrahydrofolate + Ammonia + CO2 + NADH + H+ (R01221, EC 1.4.1.27). Catalysed by glycine cleavage system P protein (glycine dehydrogenase): gcvP; dihydrolipoyl dehydrogenase: TM1040_1096, TM1040_2775, TM1040_3504; glycine cleavage system T protein (aminomethyltransferase): TM1040_2393; glycine cleavage system H protein: TM1040_2392.

## Further reactions
* Links Enzyme N6-(dihydrolipoyl)lysine + 2-Methylpropanoyl-CoA and [Dihydrolipoyllysine-residue (2-methylpropanoyl)transferase] S-(2-methylpropanoyl)dihydrolipoyllysine. 2-Methylpropanoyl-CoA + Enzyme N6-(dihydrolipoyl)lysine <=> CoA + [Dihydrolipoyllysine-residue (2-methylpropanoyl)transferase] S-(2-methylpropanoyl)dihydrolipoyllysine (R02662, EC 2.3.1.168). Catalysed by 2-oxoisovalerate dehydrogenase E2 component (dihydrolipoyl transacylase): TM1040_2776.
* Links Enzyme N6-(dihydrolipoyl)lysine + (S)-2-Methylbutanoyl-CoA and [Dihydrolipoyllysine-residue (2-methylpropanoyl)transferase] S-(2-methylbutanoyl)dihydrolipoyllysine. (S)-2-Methylbutanoyl-CoA + Enzyme N6-(dihydrolipoyl)lysine <=> CoA + [Dihydrolipoyllysine-residue (2-methylpropanoyl)transferase] S-(2-methylbutanoyl)dihydrolipoyllysine (R03174, EC 2.3.1.168). Catalysed by 2-oxoisovalerate dehydrogenase E2 component (dihydrolipoyl transacylase): TM1040_2776.
* Links Enzyme N6-(dihydrolipoyl)lysine + 3-Methylbutanoyl-CoA and [Dihydrolipoyllysine-residue (2-methylpropanoyl)transferase] S-(3-methylbutanoyl)dihydrolipoyllysine. 3-Methylbutanoyl-CoA + Enzyme N6-(dihydrolipoyl)lysine <=> CoA + [Dihydrolipoyllysine-residue (2-methylpropanoyl)transferase] S-(3-methylbutanoyl)dihydrolipoyllysine (R04097, EC 2.3.1.168). Catalysed by 2-oxoisovalerate dehydrogenase E2 component (dihydrolipoyl transacylase): TM1040_2776.
* 2-Oxoglutarate + Thiamin diphosphate => 3-Carboxy-1-hydroxypropyl-ThPP. 2-Oxoglutarate + Thiamin diphosphate <=> 3-Carboxy-1-hydroxypropyl-ThPP + CO2 (R00621, EC 1.2.4.2). Catalysed by 2-oxoglutarate dehydrogenase E1 component: TM1040_3511.
* 3-Carboxy-1-hydroxypropyl-ThPP + Enzyme N6-(lipoyl)lysine <=> [Dihydrolipoyllysine-residue succinyltransferase] S-succinyldihydrolipoyllysine + Thiamin diphosphate (R03316, EC 1.2.4.2). Catalysed by 2-oxoglutarate dehydrogenase E1 component: TM1040_3511.
* Links Thiamin diphosphate + 3-Methyl-2-oxobutanoic acid and 2-Methyl-1-hydroxypropyl-ThPP. 3-Methyl-2-oxobutanoic acid + Thiamin diphosphate <=> 2-Methyl-1-hydroxypropyl-ThPP + CO2 (R07599, EC 1.2.4.4). Catalysed by 2-oxoisovalerate dehydrogenase E1 component subunit alpha: TM1040_2778; 2-oxoisovalerate dehydrogenase E1 component subunit beta: TM1040_2777.
* Links 2-Methyl-1-hydroxypropyl-ThPP + Enzyme N6-(lipoyl)lysine and Thiamin diphosphate + [Dihydrolipoyllysine-residue (2-methylpropanoyl)transferase] S-(2-methylpropanoyl)dihydrolipoyllysine. 2-Methyl-1-hydroxypropyl-ThPP + Enzyme N6-(lipoyl)lysine <=> [Dihydrolipoyllysine-residue (2-methylpropanoyl)transferase] S-(2-methylpropanoyl)dihydrolipoyllysine + Thiamin diphosphate (R07600, EC 1.2.4.4). Catalysed by 2-oxoisovalerate dehydrogenase E1 component subunit alpha: TM1040_2778; 2-oxoisovalerate dehydrogenase E1 component subunit beta: TM1040_2777.
* Links Thiamin diphosphate + 4-Methyl-2-oxopentanoate and 3-Methyl-1-hydroxybutyl-ThPP. 4-Methyl-2-oxopentanoate + Thiamin diphosphate <=> 3-Methyl-1-hydroxybutyl-ThPP + CO2 (R07601, EC 1.2.4.4). Catalysed by 2-oxoisovalerate dehydrogenase E1 component subunit alpha: TM1040_2778; 2-oxoisovalerate dehydrogenase E1 component subunit beta: TM1040_2777.
* Links 3-Methyl-1-hydroxybutyl-ThPP + Enzyme N6-(lipoyl)lysine and Thiamin diphosphate + [Dihydrolipoyllysine-residue (2-methylpropanoyl)transferase] S-(3-methylbutanoyl)dihydrolipoyllysine. 3-Methyl-1-hydroxybutyl-ThPP + Enzyme N6-(lipoyl)lysine <=> [Dihydrolipoyllysine-residue (2-methylpropanoyl)transferase] S-(3-methylbutanoyl)dihydrolipoyllysine + Thiamin diphosphate (R07602, EC 1.2.4.4). Catalysed by 2-oxoisovalerate dehydrogenase E1 component subunit alpha: TM1040_2778; 2-oxoisovalerate dehydrogenase E1 component subunit beta: TM1040_2777.
* Links Thiamin diphosphate + (S)-3-Methyl-2-oxopentanoic acid and 2-Methyl-1-hydroxybutyl-ThPP. (S)-3-Methyl-2-oxopentanoic acid + Thiamin diphosphate <=> 2-Methyl-1-hydroxybutyl-ThPP + CO2 (R07603, EC 1.2.4.4). Catalysed by 2-oxoisovalerate dehydrogenase E1 component subunit alpha: TM1040_2778; 2-oxoisovalerate dehydrogenase E1 component subunit beta: TM1040_2777.
* Links 2-Methyl-1-hydroxybutyl-ThPP + Enzyme N6-(lipoyl)lysine and Thiamin diphosphate + [Dihydrolipoyllysine-residue (2-methylpropanoyl)transferase] S-(2-methylbutanoyl)dihydrolipoyllysine. 2-Methyl-1-hydroxybutyl-ThPP + Enzyme N6-(lipoyl)lysine <=> [Dihydrolipoyllysine-residue (2-methylpropanoyl)transferase] S-(2-methylbutanoyl)dihydrolipoyllysine + Thiamin diphosphate (R07604, EC 1.2.4.4). Catalysed by 2-oxoisovalerate dehydrogenase E1 component subunit alpha: TM1040_2778; 2-oxoisovalerate dehydrogenase E1 component subunit beta: TM1040_2777.
* [Dihydrolipoyllysine-residue succinyltransferase] S-glutaryldihydrolipoyllysine => Enzyme N6-(dihydrolipoyl)lysine + Glutaryl-CoA. Glutaryl-CoA + Enzyme N6-(dihydrolipoyl)lysine <=> CoA + [Dihydrolipoyllysine-residue succinyltransferase] S-glutaryldihydrolipoyllysine (R02571, EC 2.3.1.61). Catalysed by 2-oxoglutarate dehydrogenase E2 component (dihydrolipoamide succinyltransferase): TM1040_3510.
* [Dihydrolipoyllysine-residue succinyltransferase] S-succinyldihydrolipoyllysine => Succinyl-CoA + Enzyme N6-(dihydrolipoyl)lysine. Succinyl-CoA + Enzyme N6-(dihydrolipoyl)lysine <=> CoA + [Dihydrolipoyllysine-residue succinyltransferase] S-succinyldihydrolipoyllysine (R02570, EC 2.3.1.61). Catalysed by 2-oxoglutarate dehydrogenase E2 component (dihydrolipoamide succinyltransferase): TM1040_3510.

## Modules complete in this genome
* Glycine cleavage system (M00621)
* Pyruvate oxidation, pyruvate => acetyl-CoA (M00307)
* Lipoic acid biosynthesis, plants and bacteria, octanoyl-ACP => dihydrolipoyl-E2/H (M00881)
